O-glycan degradation in Streptococcus mutans N66
Subsystem of AGORA2 Streptococcus mutans N66, a genome-scale metabolic model of Streptococcus mutans N66, version 2.01. It holds 5 reactions and 2 genes.

reaction | equation | compartment | EC | gene rule | PMID
GD1b synthase | CMP-N-acetyl-beta-neuraminate(2-) + ganglioside GM1 <=> CMP + GD1b + proton | cytosol | - | SMU76_RS00335 | -
GD2 synthase | N-Acetyl-D-galactosaminyl-1,4-beta-N-acetylneuraminyl-2,3-alpha-D- galactosyl-1,4-beta-D-glucosylceramide + CMP-N-acetyl-beta-neuraminate(2-) <=> CMP + GD2 + proton | cytosol | - | SMU76_RS00335 | -
GQ1 synthase | CMP-N-acetyl-beta-neuraminate(2-) + GT1a <=> CMP + GQ1 + proton | cytosol | - | SMU76_RS00335 | -
GT1b synthase | CMP-N-acetyl-beta-neuraminate(2-) + N-acetylneuraminosyl-D-galactosyl-N-acetyl-D-galactosaminyl-(N-acetylneuraminosyl)-D-galactosyl-D-glucosylceramide dianion <=> CMP + GT1b + proton | cytosol | - | SMU76_RS00335 | -
Sialidase, Cytosol (Neu2) | GT1b + Water => N-acetylneuraminate + GD1b | cytosol | - | SMU76_RS09490 | -